A KEGG organism pathway
Organism: Flavobacterium crocinum (Prokaryotes > Bacteria > Bacteroidota > Flavobacterium) (part 2 of 2)
Derived from the reference map by orthology, which does not show that the pathway is active here.

Further reactions
  Indoleglycerol phosphate <=> Indole. Indoleglycerol phosphate <=> Indole + D-Glyceraldehyde 3-phosphate (R02340, EC 4.2.1.20). Catalysed by tryptophan synthase alpha chain: HYN56_24105; tryptophan synthase beta chain: trpB.
  L-Methionine <=> S-Adenosyl-L-methionine. Orthophosphate + Diphosphate + S-Adenosyl-L-methionine <=> ATP + L-Methionine + H2O (R00177, EC 2.5.1.6). Catalysed by S-adenosylmethionine synthetase: HYN56_07710.
  L-Serine <=> O-Acetyl-L-serine. L-Serine + Acetyl-CoA <=> O-Acetyl-L-serine + CoA (R00586, EC 2.3.1.30). Catalysed by serine O-acetyltransferase: HYN56_13720, HYN56_18140.
  Canthaxanthin <=> Phoenicoxanthin. Canthaxanthin + 2 Reduced ferredoxin + H+ + Oxygen <=> Phoenicoxanthin + 2 Oxidized ferredoxin + H2O (R07568, EC 1.14.15.24). Catalysed by beta-carotene 3-hydroxylase: HYN56_00330.
  Phoenicoxanthin <=> Astaxanthin. Phoenicoxanthin + 2 Reduced ferredoxin + H+ + Oxygen <=> Astaxanthin + 2 Oxidized ferredoxin + H2O (R07572, EC 1.14.15.24). Catalysed by beta-carotene 3-hydroxylase: HYN56_00330.
  L-Arogenate <=> L-Phenylalanine. L-Arogenate <=> L-Phenylalanine + H2O + CO2 (R00691, EC 4.2.1.51). Catalysed by prephenate dehydratase: HYN56_02635.
  trans,trans-Farnesyl diphosphate <=> di-trans,poly-cis-Undecaprenyl diphosphate. trans,trans-Farnesyl diphosphate + 8 Isopentenyl diphosphate <=> di-trans,poly-cis-Undecaprenyl diphosphate + 8 Diphosphate (R06447, EC 2.5.1.31). Catalysed by undecaprenyl diphosphate synthase: HYN56_08875.
  trans,trans-Farnesyl diphosphate <=> all-trans-Octaprenyl diphosphate. trans,trans-Farnesyl diphosphate + 5 Isopentenyl diphosphate <=> all-trans-Octaprenyl diphosphate + 5 Diphosphate (R09248, EC 2.5.1.90). Catalysed by octaprenyl-diphosphate synthase: HYN56_09365.
  Acyl-carrier protein + Malonyl-CoA <=> Malonyl-[acyl-carrier protein]. Malonyl-CoA + Acyl-carrier protein <=> CoA + Malonyl-[acyl-carrier protein] (R01626, EC 2.3.1.39). Catalysed by [acyl-carrier-protein] S-malonyltransferase: fabD (HYN56_09120).
  Acetyl-CoA <=> Malonyl-CoA. ATP + Acetyl-CoA + HCO3- <=> ADP + Orthophosphate + Malonyl-CoA (R00742, EC 6.4.1.2). Catalysed by acetyl-CoA carboxylase, biotin carboxylase subunit: accC (HYN56_03200); acetyl-CoA carboxylase carboxyl transferase subunit alpha: HYN56_00220; acetyl-CoA carboxylase carboxyl transferase subunit beta: accD (HYN56_07585); acetyl-CoA carboxylase biotin carboxyl carrier protein: HYN56_03205.
  Acetaldehyde <=> Acetate. Acetaldehyde + NAD+ + H2O <=> Acetate + NADH + H+ (R00710, EC 1.2.1.3). Catalysed by aldehyde dehydrogenase (NAD+): HYN56_08515, HYN56_23060.
  Acetate <=> Acetyl-CoA. ATP + Acetate + CoA <=> AMP + Diphosphate + Acetyl-CoA (R00235, EC 6.2.1.1). Catalysed by acetyl-CoA synthetase: acs (HYN56_17855).
  Propanoyl-CoA + Acetyl-CoA <=> 2-Methylacetoacetyl-CoA. Propanoyl-CoA + Acetyl-CoA <=> CoA + 2-Methylacetoacetyl-CoA (R00927, EC 2.3.1.16). Catalysed by acetyl-CoA acyltransferase: HYN56_23325.
  cis-beta-D-Glucosyl-2-hydroxycinnamate <=> cis-2-Hydroxycinnamate. cis-beta-D-Glucosyl-2-hydroxycinnamate + H2O <=> cis-2-Hydroxycinnamate + D-Glucose (R04998, EC 3.2.1.21). Catalysed by beta-glucosidase: HYN56_03855, HYN56_08145, HYN56_14435, HYN56_15075, HYN56_19125, HYN56_20110, HYN56_24430; beta-glucosidase: HYN56_23820.
  Acetaldehyde <=> Acetate. Acetaldehyde + NADP+ + H2O <=> Acetate + NADPH + H+ (R00711, EC 1.2.1.-). Catalysed by aldehyde dehydrogenase: HYN56_17420.
  Malonyl-CoA <=> Dodecanoyl-[acyl-carrier protein]. Malonyl-CoA + Acetyl-CoA <=> Dodecanoyl-[acyl-carrier protein] (R11671). Catalysed by 3-oxoacyl-[acyl-carrier protein] reductase: HYN56_05645, HYN56_17250, fabG (HYN56_17700); [acyl-carrier-protein] S-malonyltransferase: fabD.
  L-Aspartate <=> Oxaloacetate. L-Aspartate + 2-Oxoglutarate <=> Oxaloacetate + L-Glutamate (R00355, EC 2.6.1.1). Catalysed by aspartate aminotransferase: HYN56_12485.
  Oxaloacetate <=> Phosphoenolpyruvate. ATP + Oxaloacetate <=> ADP + Phosphoenolpyruvate + CO2 (R00341, EC 4.1.1.49). Catalysed by phosphoenolpyruvate carboxykinase (ATP): pckA (HYN56_07040).
  Pyruvate <=> Phosphoenolpyruvate. ATP + Pyruvate + H2O <=> AMP + Phosphoenolpyruvate + Orthophosphate (R00199, EC 2.7.9.2). Catalysed by pyruvate, water dikinase: HYN56_13050.
  Pyruvate <=> Phosphoenolpyruvate. ATP + Pyruvate <=> ADP + Phosphoenolpyruvate (R00200, EC 2.7.1.40). Catalysed by pyruvate kinase: pyk (HYN56_05855).
  Pyruvate <=> Acetyl-CoA. Pyruvate + CoA + NAD+ <=> Acetyl-CoA + CO2 + NADH + H+ (R00209, EC 1.2.1.104). Catalysed by pyruvate dehydrogenase E1 component subunit alpha: pdhA (HYN56_08050); pyruvate dehydrogenase E1 component subunit beta: HYN56_07650; dihydrolipoyl dehydrogenase: lpdA; pyruvate dehydrogenase E2 component (dihydrolipoyllysine-residue acetyltransferase): HYN56_08045.
  Sinapyl alcohol <=> Syringyl lignin (R03919, EC 1.11.1.21). Catalysed by catalase-peroxidase: katG (HYN56_19210).
  L-Tyrosine <=> 3-(4-Hydroxyphenyl)pyruvate. L-Tyrosine + 2-Oxoglutarate <=> 3-(4-Hydroxyphenyl)pyruvate + L-Glutamate (R00734, EC 2.6.1.1, 2.6.1.9). Catalysed by aspartate aminotransferase: HYN56_12485; histidinol-phosphate aminotransferase: hisC.
  Coniferyl alcohol <=> Guaiacyl lignin (R02596, EC 1.11.1.21). Catalysed by catalase-peroxidase: katG.
  4-Coumaryl alcohol <=> p-Hydroxyphenyl lignin (R04007, EC 1.11.1.21). Catalysed by catalase-peroxidase: katG.
  all-trans-Neurosporene <=> beta-Zeacarotene (R04801, EC 5.5.1.19). Catalysed by lycopene beta-cyclase: HYN56_04625.
  Dimethylallyl diphosphate <=> tRNA containing 6-isopentenyladenosine. Dimethylallyl diphosphate + tRNA adenine <=> Diphosphate + tRNA containing 6-isopentenyladenosine (R01122, EC 2.5.1.75). Catalysed by tRNA dimethylallyltransferase: HYN56_14785.
  Menaquinone <=> Menaquinol. Menaquinone + H+ + NADH <=> Menaquinol + NAD+ (R02964, EC 1.6.5.2). Catalysed by NAD(P)H dehydrogenase (quinone): HYN56_16270, HYN56_21825, HYN56_22930.
  Phylloquinol <=> Phylloquinone. Phylloquinone + NADH + H+ <=> Phylloquinol + NAD+ (R03816, EC 1.6.5.2). Catalysed by NAD(P)H dehydrogenase (quinone): HYN56_16270, HYN56_21825, HYN56_22930.
  L-Valine <=> 3-Methyl-2-oxobutanoic acid. L-Valine + H2O + NAD+ <=> 3-Methyl-2-oxobutanoic acid + Ammonia + NADH + H+ (R01434, EC 1.4.1.9). Catalysed by leucine dehydrogenase: HYN56_12170.
  L-Isoleucine <=> (S)-3-Methyl-2-oxopentanoic acid. L-Isoleucine + NAD+ + H2O <=> (S)-3-Methyl-2-oxopentanoic acid + Ammonia + NADH + H+ (R02196, EC 1.4.1.9). Catalysed by leucine dehydrogenase: HYN56_12170.
  2-Oxoglutarate <=> Succinyl-CoA. 2-Oxoglutarate + CoA + NAD+ <=> Succinyl-CoA + CO2 + NADH + H+ (R08549, EC 1.2.1.105). Catalysed by 2-oxoglutarate dehydrogenase E1 component: HYN56_06345; dihydrolipoyl dehydrogenase: lpdA; 2-oxoglutarate dehydrogenase E2 component (dihydrolipoamide succinyltransferase): HYN56_06340, HYN56_24585.
  L-Glutamate <=> 2-Oxoglutarate. 2 L-Glutamate + NADP+ <=> L-Glutamine + 2-Oxoglutarate + NADPH + H+ (R00114, EC 1.4.1.13). Catalysed by glutamate synthase (NADPH) large chain: HYN56_11965; glutamate synthase (NADPH) small chain: gltD (HYN56_11960).
  L-Glutamate <=> L-Glutamyl 5-phosphate. ATP + L-Glutamate <=> ADP + L-Glutamyl 5-phosphate (R00239, EC 2.7.2.11). Catalysed by glutamate 5-kinase: proB (HYN56_14890).
  N-Acetyl-L-glutamate <=> N-Acetyl-L-glutamate 5-phosphate. ATP + N-Acetyl-L-glutamate <=> ADP + N-Acetyl-L-glutamate 5-phosphate (R02649, EC 2.7.2.8). Catalysed by acetylglutamate kinase: argB (HYN56_14905).
  Uroporphyrinogen I <=> Coproporphyrinogen I. Uroporphyrinogen I <=> Coproporphyrinogen I + 4 CO2 (R04972, EC 4.1.1.37). Catalysed by uroporphyrinogen decarboxylase: hemE.
  Protoporphyrin <=> Magnesium protoporphyrin. ATP + Protoporphyrin + Magnesium cation + H2O <=> ADP + Orthophosphate + Magnesium protoporphyrin + 2 H+ (R03877, EC 6.6.1.1). Catalysed by magnesium chelatase subunit I: HYN56_21365.
  Heme <=> Heme O. Heme + H2O + trans,trans-Farnesyl diphosphate <=> Heme O + Diphosphate (R07411, EC 2.5.1.141). Catalysed by heme o synthase: cyoE (HYN56_08660).
  3-Phospho-D-glycerate <=> 3-Phospho-D-glyceroyl phosphate. ATP + 3-Phospho-D-glycerate <=> ADP + 3-Phospho-D-glyceroyl phosphate (R01512, EC 2.7.2.3). Catalysed by phosphoglycerate kinase: pgk (HYN56_04905).
  3-Phospho-D-glycerate <=> 3-Phosphonooxypyruvate. 3-Phospho-D-glycerate + NAD+ <=> 3-Phosphonooxypyruvate + NADH + H+ (R01513, EC 1.1.1.95). Catalysed by D-3-phosphoglycerate dehydrogenase / 2-oxoglutarate reductase: HYN56_04185, HYN56_13390.
  L-Serine <=> Pyruvate. L-Serine <=> Pyruvate + Ammonia (R00220, EC 4.3.1.17, 4.3.1.19). Catalysed by L-serine dehydratase: HYN56_23040; threonine dehydratase: HYN56_10305.
  L-Serine <=> O-Phospho-L-serine. O-Phospho-L-serine + H2O <=> L-Serine + Orthophosphate (R00582, EC 3.1.3.3). Catalysed by phosphoserine phosphatase: serB (HYN56_08965).
  O-Phospho-L-serine <=> 3-Phosphonooxypyruvate. O-Phospho-L-serine + 2-Oxoglutarate <=> 3-Phosphonooxypyruvate + L-Glutamate (R04173, EC 2.6.1.52). Catalysed by phosphoserine aminotransferase: HYN56_13395.
  L-Serine <=> L-Cysteine. L-Serine + Hydrogen sulfide <=> L-Cysteine + H2O (R00891, EC 4.2.1.22). Catalysed by cystathionine beta-synthase: HYN56_10405, HYN56_13960.
  L-Serine <=> L-Cystathionine. L-Serine + L-Homocysteine <=> L-Cystathionine + H2O (R01290, EC 4.2.1.22). Catalysed by cystathionine beta-synthase: HYN56_10405, HYN56_13960.
  L-Cystathionine <=> L-Homocysteine. L-Cystathionine + H2O <=> L-Homocysteine + Ammonia + Pyruvate (R01286, EC 4.4.1.13). Catalysed by cysteine-S-conjugate beta-lyase: HYN56_03525.
  L-Homocysteine <=> L-Methionine. 5-Methyltetrahydrofolate + L-Homocysteine <=> Tetrahydrofolate + L-Methionine (R00946, EC 2.1.1.13). Catalysed by 5-methyltetrahydrofolate--homocysteine methyltransferase: HYN56_07815, HYN56_07825.
  2-(2'-Methylthio)ethylmalic acid <=> 3-(2'-Methylthio)ethylmalic acid (R08620, EC 4.2.1.170). Catalysed by 3-isopropylmalate/(R)-2-methylmalate dehydratase large subunit: leuC.
  2-Oxo-5-methylthiopentanoic acid <=> Homomethionine. 2-Oxo-5-methylthiopentanoic acid + L-Amino acid <=> Homomethionine + 2-Oxo acid (R08622, EC 2.6.1.-). Catalysed by branched-chain amino acid aminotransferase: HYN56_00740, HYN56_23410.
  L-Homocysteine <=> L-Methionine. 5-Methyltetrahydropteroyltri-L-glutamate + L-Homocysteine <=> Tetrahydropteroyltri-L-glutamate + L-Methionine (R04405, EC 2.1.1.14). Catalysed by 5-methyltetrahydropteroyltriglutamate--homocysteine methyltransferase: HYN56_16820.
  2-Phospho-D-glycerate <=> Phosphoenolpyruvate. 2-Phospho-D-glycerate <=> Phosphoenolpyruvate + H2O (R00658, EC 4.2.1.11). Catalysed by enolase 1/2/3: HYN56_01910.
  2-Phospho-D-glycerate <=> 3-Phospho-D-glycerate (R01518, EC 5.4.2.12). Catalysed by 2,3-bisphosphoglycerate-independent phosphoglycerate mutase: HYN56_09250.
  Ammonia <=> L-Glutamine. L-Glutamine + H2O <=> L-Glutamate + Ammonia (R00256, EC 6.3.5.5). Catalysed by carbamoyl-phosphate synthase large subunit: HYN56_00525; carbamoyl-phosphate synthase small subunit: HYN56_01915.
  L-Proline <=> (S)-1-Pyrroline-5-carboxylate. L-Proline + NAD+ <=> (S)-1-Pyrroline-5-carboxylate + NADH + H+ (R01248, EC 1.5.1.2). Catalysed by pyrroline-5-carboxylate reductase: proC (HYN56_04205).
  L-Proline <=> (S)-1-Pyrroline-5-carboxylate. L-Proline + NADP+ <=> (S)-1-Pyrroline-5-carboxylate + NADPH + H+ (R01251, EC 1.5.1.2). Catalysed by pyrroline-5-carboxylate reductase: proC.
  L-Proline <=> (S)-1-Pyrroline-5-carboxylate. L-Proline + Quinone <=> (S)-1-Pyrroline-5-carboxylate + Hydroquinone (R01253, EC 1.5.5.2). Catalysed by proline dehydrogenase: HYN56_18045.
  ATP + Glycerol <=> ADP + sn-Glycerol 3-phosphate (R00847, EC 2.7.1.30). Catalysed by glycerol kinase: HYN56_10965.
  Links D-Glyceraldehyde and D-Glycerate. D-Glyceraldehyde + NAD+ + H2O <=> D-Glycerate + NADH + H+ (R01752, EC 1.2.1.3). Catalysed by aldehyde dehydrogenase (NAD+): HYN56_08515, HYN56_23060.
  CDP-diacylglycerol <=> Phosphatidylserine. CDP-diacylglycerol + L-Serine <=> CMP + Phosphatidylserine (R01800, EC 2.7.8.8). Catalysed by CDP-diacylglycerol---serine O-phosphatidyltransferase: HYN56_01525.
  Phosphatidylserine <=> Phosphatidylethanolamine. Phosphatidylserine <=> Phosphatidylethanolamine + CO2 (R02055, EC 4.1.1.65). Catalysed by phosphatidylserine decarboxylase: HYN56_14200.
  Phosphatidate <=> CDP-diacylglycerol. CTP + Phosphatidate <=> Diphosphate + CDP-diacylglycerol (R01799, EC 2.7.7.41). Catalysed by phosphatidate cytidylyltransferase: HYN56_14205.
  Phosphatidate <=> 1-Acyl-sn-glycerol 3-phosphate. Phosphatidate + CoA <=> 1-Acyl-sn-glycerol 3-phosphate + Acyl-CoA (R02241, EC 2.3.1.51). Catalysed by 1-acyl-sn-glycerol-3-phosphate acyltransferase: HYN56_04850, HYN56_04995.
  1,2-Diacyl-sn-glycerol <=> Phosphatidate. ATP + 1,2-Diacyl-sn-glycerol <=> ADP + Phosphatidate (R02240, EC 2.7.1.107). Catalysed by diacylglycerol kinase (ATP): HYN56_11655.
  Phosphatidylcholine <=> (9Z,12Z,15Z)-Octadecatrienoic acid. Phosphatidylcholine + H2O <=> 1-Acyl-sn-glycero-3-phosphocholine + (9Z,12Z,15Z)-Octadecatrienoic acid (R07859, EC 3.1.1.4). Catalysed by phospholipase A1/A2: HYN56_22220.
  Phosphatidylcholine <=> (9Z,12Z,15Z)-Octadecatrienoic acid. Phosphatidylcholine + H2O <=> 2-Acyl-sn-glycero-3-phosphocholine + (9Z,12Z,15Z)-Octadecatrienoic acid (R07860, EC 3.1.1.32). Catalysed by phospholipase A1/A2: HYN56_22220.
  ADP <=> ATP. ATP + NDP <=> ADP + Nucleoside triphosphate (R00331, EC 2.7.4.6). Catalysed by nucleoside-diphosphate kinase: HYN56_24525.
  L-Ornithine <=> L-Glutamate 5-semialdehyde. L-Ornithine + 2-Oxoglutarate <=> L-Glutamate 5-semialdehyde + L-Glutamate (R00667, EC 2.6.1.13). Catalysed by ornithine--oxo-acid transaminase: rocD (HYN56_22785).
  L-Glutamate 5-semialdehyde <=> L-Glutamyl 5-phosphate. L-Glutamate 5-semialdehyde + Orthophosphate + NADP+ <=> L-Glutamyl 5-phosphate + NADPH + H+ (R03313, EC 1.2.1.41). Catalysed by glutamate-5-semialdehyde dehydrogenase: HYN56_14885.
  N-Acetyl-L-glutamate 5-semialdehyde <=> N-Acetyl-L-glutamate 5-phosphate. N-Acetyl-L-glutamate 5-semialdehyde + Orthophosphate + NADP+ <=> N-Acetyl-L-glutamate 5-phosphate + NADPH + H+ (R03443, EC 1.2.1.38). Catalysed by N-acetyl-gamma-glutamyl-phosphate reductase: HYN56_14875.
  S-Adenosylmethioninamine + Putrescine <=> Spermidine. S-Adenosylmethioninamine + Putrescine <=> 5'-Methylthioadenosine + Spermidine (R01920, EC 2.5.1.16). Catalysed by spermidine synthase: HYN56_06520, HYN56_17985.
  sn-Glycerol 3-phosphate <=> Glycerone phosphate. sn-Glycerol 3-phosphate + NAD+ <=> Glycerone phosphate + NADH + H+ (R00842, EC 1.1.1.94). Catalysed by glycerol-3-phosphate dehydrogenase (NAD(P)+): HYN56_03810.
  sn-Glycerol 3-phosphate <=> Glycerone phosphate. sn-Glycerol 3-phosphate + NADP+ <=> Glycerone phosphate + NADPH + H+ (R00844, EC 1.1.1.94). Catalysed by glycerol-3-phosphate dehydrogenase (NAD(P)+): HYN56_03810.
  sn-Glycerol 3-phosphate <=> Glycerone phosphate. sn-Glycerol 3-phosphate + FAD <=> Glycerone phosphate + FADH2 (R00848, EC 1.1.5.3). Catalysed by glycerol-3-phosphate dehydrogenase: HYN56_24030.
  D-Ribulose 5-phosphate <=> D-Xylulose 5-phosphate (R01529, EC 5.1.3.1). Catalysed by ribulose-phosphate 3-epimerase: HYN56_07430.
  2-Polyprenyl-6-methoxy-1,4-benzoquinone <=> 2-Polyprenyl-3-methyl-6-methoxy-1,4-benzoquinone. 2-Polyprenyl-6-methoxy-1,4-benzoquinone + S-Adenosyl-L-methionine <=> 2-Polyprenyl-3-methyl-6-methoxy-1,4-benzoquinone + S-Adenosyl-L-homocysteine (R08774). Catalysed by demethylmenaquinone methyltransferase / 2-methoxy-6-polyprenyl-1,4-benzoquinol methylase: HYN56_07610.
  D-Fructose 6-phosphate <=> D-Fructose 1,6-bisphosphate. ATP + D-Fructose 6-phosphate <=> ADP + D-Fructose 1,6-bisphosphate (R00756, EC 2.7.1.11). Catalysed by 6-phosphofructokinase 1: pfkA (HYN56_22130).
  D-Fructose 1,6-bisphosphate <=> Glycerone phosphate + D-Glyceraldehyde 3-phosphate (R01068, EC 4.1.2.13). Catalysed by fructose-bisphosphate aldolase, class I: HYN56_04780; fructose-bisphosphate aldolase, class II: HYN56_07590.
  D-Glyceraldehyde 3-phosphate <=> Glycerone phosphate (R01015, EC 5.3.1.1). Catalysed by triosephosphate isomerase (TIM): HYN56_14515.
  D-Glyceraldehyde 3-phosphate <=> 3-Phospho-D-glyceroyl phosphate. D-Glyceraldehyde 3-phosphate + Orthophosphate + NAD+ <=> 3-Phospho-D-glyceroyl phosphate + NADH + H+ (R01061, EC 1.2.1.12). Catalysed by glyceraldehyde 3-phosphate dehydrogenase (phosphorylating): HYN56_00085, gap (HYN56_01155), HYN56_19155, gap (HYN56_22125).
  D-Glyceraldehyde 3-phosphate + D-Fructose 6-phosphate <=> D-Erythrose 4-phosphate + D-Xylulose 5-phosphate. D-Fructose 6-phosphate + D-Glyceraldehyde 3-phosphate <=> D-Erythrose 4-phosphate + D-Xylulose 5-phosphate (R01067, EC 2.2.1.1). Catalysed by transketolase: HYN56_00245, HYN56_00250, HYN56_10995, HYN56_11000.
  D-Glyceraldehyde 3-phosphate + Sedoheptulose 7-phosphate <=> D-Xylulose 5-phosphate + D-Ribose 5-phosphate. Sedoheptulose 7-phosphate + D-Glyceraldehyde 3-phosphate <=> D-Ribose 5-phosphate + D-Xylulose 5-phosphate (R01641, EC 2.2.1.1). Catalysed by transketolase: HYN56_00245, HYN56_00250, HYN56_10995, HYN56_11000.
  D-Ribose 5-phosphate <=> 5-Phospho-alpha-D-ribose 1-diphosphate. ATP + D-Ribose 5-phosphate <=> AMP + 5-Phospho-alpha-D-ribose 1-diphosphate (R01049, EC 2.7.6.1). Catalysed by ribose-phosphate pyrophosphokinase: HYN56_03775, HYN56_05775.
  D-Ribose 5-phosphate <=> D-Ribulose 5-phosphate (R01056, EC 5.3.1.6). Catalysed by ribose 5-phosphate isomerase B: rpiB (HYN56_05150).
  D-Glyceraldehyde 3-phosphate + Sedoheptulose 7-phosphate <=> D-Erythrose 4-phosphate + D-Fructose 6-phosphate. Sedoheptulose 7-phosphate + D-Glyceraldehyde 3-phosphate <=> D-Erythrose 4-phosphate + D-Fructose 6-phosphate (R08575, EC 2.2.1.2). Catalysed by transaldolase: fsa (HYN56_10840), fsa (HYN56_21995).
  D-Fructose 6-phosphate <=> D-Fructose 1,6-bisphosphate. D-Fructose 1,6-bisphosphate + H2O <=> D-Fructose 6-phosphate + Orthophosphate (R00762, EC 3.1.3.11). Catalysed by fructose-1,6-bisphosphatase I: HYN56_02730.
  2-Oxoadipate <=> Glutaryl-CoA. 2-Oxoadipate + CoA + NAD+ <=> Glutaryl-CoA + CO2 + NADH + H+ (R01933, EC 1.2.1.-). Catalysed by dihydrolipoyl dehydrogenase: lpdA; 2-oxoglutarate dehydrogenase E2 component (dihydrolipoamide succinyltransferase): HYN56_06340, HYN56_24585.
  Glutaryl-CoA <=> Crotonoyl-CoA. Glutaryl-CoA + Electron-transferring flavoprotein <=> Crotonoyl-CoA + Reduced electron-transferring flavoprotein + CO2 (R02488, EC 1.3.8.6). Catalysed by glutaryl-CoA dehydrogenase: HYN56_06545.
  Indole <=> L-Tryptophan. L-Serine + Indole <=> L-Tryptophan + H2O (R00674, EC 4.2.1.20). Catalysed by tryptophan synthase alpha chain: HYN56_24105; tryptophan synthase beta chain: trpB.
  S-Adenosyl-L-methionine <=> S-Adenosylmethioninamine. S-Adenosyl-L-methionine + H+ <=> S-Adenosylmethioninamine + CO2 (R00178, EC 4.1.1.50). Catalysed by S-adenosylmethionine decarboxylase: HYN56_06500.
  L-Arginine <=> Agmatine. L-Arginine <=> Agmatine + CO2 (R00566, EC 4.1.1.19). Catalysed by arginine decarboxylase: HYN56_18030.
  Agmatine <=> N-Carbamoylputrescine. Agmatine + H2O <=> N-Carbamoylputrescine + Ammonia (R01416, EC 3.5.3.12). Catalysed by agmatine deiminase: HYN56_14985.
  Prephenate <=> 3-(4-Hydroxyphenyl)pyruvate. Prephenate + NAD+ <=> 3-(4-Hydroxyphenyl)pyruvate + CO2 + NADH + H+ (R01728, EC 1.3.1.12). Catalysed by prephenate dehydrogenase: HYN56_02625.
  Isocitrate <=> Oxalosuccinate. Isocitrate + NADP+ <=> Oxalosuccinate + NADPH + H+ (R01899, EC 1.1.1.42). Catalysed by isocitrate dehydrogenase: HYN56_12070.
  Oxalosuccinate <=> 2-Oxoglutarate. Oxalosuccinate <=> 2-Oxoglutarate + CO2 (R00268, EC 1.1.1.42). Catalysed by isocitrate dehydrogenase: HYN56_12070.
  (S)-Malate <=> Oxaloacetate. (S)-Malate + Quinone <=> Oxaloacetate + Hydroquinone (R00361, EC 1.1.5.4). Catalysed by malate dehydrogenase (quinone): HYN56_13805.
  (S)-Malate <=> Fumarate. (S)-Malate <=> Fumarate + H2O (R01082, EC 4.2.1.2). Catalysed by fumarate hydratase, class I: HYN56_04405; fumarate hydratase, class II: fumC (HYN56_23490).
  D-Glucose 1-phosphate <=> alpha-D-Glucose 6-phosphate (R00959, EC 5.4.2.2). Catalysed by phosphoglucomutase: HYN56_00600.
  alpha-D-Glucose 6-phosphate <=> beta-D-Glucose 6-phosphate (R02739, EC 5.3.1.9). Catalysed by glucose-6-phosphate isomerase: HYN56_03665.
  beta-D-Glucose 6-phosphate <=> D-Glucono-1,5-lactone 6-phosphate. beta-D-Glucose 6-phosphate + NADP+ <=> D-Glucono-1,5-lactone 6-phosphate + NADPH + H+ (R02736, EC 1.1.1.363, 1.1.1.49). Catalysed by glucose-6-phosphate 1-dehydrogenase: HYN56_15905.
  D-Glucono-1,5-lactone 6-phosphate <=> 6-Phospho-D-gluconate. D-Glucono-1,5-lactone 6-phosphate + H2O <=> 6-Phospho-D-gluconate (R02035, EC 3.1.1.31). Catalysed by 6-phosphogluconolactonase: pgl (HYN56_15900); 6-phosphogluconolactonase: HYN56_13335, HYN56_22990.
  6-Phospho-D-gluconate <=> D-Ribulose 5-phosphate. 6-Phospho-D-gluconate + NADP+ <=> D-Ribulose 5-phosphate + CO2 + NADPH + H+ (R01528, EC 1.1.1.44). Catalysed by 6-phosphogluconate dehydrogenase: HYN56_15910.
  6-Phospho-D-gluconate <=> D-Ribulose 5-phosphate. 6-Phospho-D-gluconate + NAD+ <=> D-Ribulose 5-phosphate + CO2 + NADH + H+ (R10221, EC 1.1.1.343). Catalysed by 6-phosphogluconate dehydrogenase: HYN56_15910.
  beta-D-Glucose 6-phosphate <=> D-Glucono-1,5-lactone 6-phosphate. beta-D-Glucose 6-phosphate + NAD+ <=> D-Glucono-1,5-lactone 6-phosphate + NADH + H+ (R10907, EC 1.1.1.363). Catalysed by glucose-6-phosphate 1-dehydrogenase: HYN56_15905.
  alpha-D-Glucose 6-phosphate <=> beta-D-Fructose 6-phosphate (R02740, EC 5.3.1.9). Catalysed by glucose-6-phosphate isomerase: HYN56_03665.
  alpha-D-Glucose 6-phosphate <=> D-Fructose 6-phosphate (R13199, EC 5.3.1.9). Catalysed by glucose-6-phosphate isomerase: HYN56_03665.
  D-Glucose 1-phosphate <=> D-Glucose 6-phosphate (R08639, EC 5.4.2.2). Catalysed by phosphoglucomutase: HYN56_00600.
  D-Glucose 6-phosphate <=> D-Fructose 6-phosphate (R00771, EC 5.3.1.9). Catalysed by glucose-6-phosphate isomerase: HYN56_03665.
  Starch <=> Maltose + Dextrin. Starch <=> Dextrin + Maltose (R02112, EC 3.2.1.1). Catalysed by alpha-amylase: HYN56_07235.
  Maltodextrin <=> Maltose. Maltodextrin + H2O <=> Maltose (R11262, EC 3.2.1.1). Catalysed by alpha-amylase: HYN56_07235.
  Succinate <=> Succinyl-CoA. ATP + Succinate + CoA <=> ADP + Orthophosphate + Succinyl-CoA (R00405, EC 6.2.1.5). Catalysed by succinyl-CoA synthetase alpha subunit: HYN56_17655; succinyl-CoA synthetase beta subunit: HYN56_11970.
  Succinate <=> Fumarate. Quinone + Succinate <=> Hydroquinone + Fumarate (R02164, EC 1.3.5.1). Catalysed by succinate dehydrogenase flavoprotein subunit: HYN56_03310, HYN56_15400; succinate dehydrogenase iron-sulfur subunit: HYN56_03300, HYN56_15395; succinate dehydrogenase cytochrome b subunit: HYN56_03315.
  L-Threonine <=> Glycine. L-Threonine <=> Glycine + Acetaldehyde (R00751, EC 4.1.2.48). Catalysed by threonine aldolase: HYN56_13945.
  L-Threonine <=> 2-Oxobutanoate. L-Threonine <=> 2-Oxobutanoate + Ammonia (R00996, EC 4.3.1.19). Catalysed by threonine dehydratase: HYN56_10305.
  Links Echinenone and 3'-Hydroxyechinenone. Echinenone + 2 Reduced ferredoxin + H+ + Oxygen <=> 3'-Hydroxyechinenone + 2 Oxidized ferredoxin + H2O (R07561, EC 1.14.15.24). Catalysed by beta-carotene 3-hydroxylase: HYN56_00330.
  Links 3'-Hydroxyechinenone and Adonixanthin. 3'-Hydroxyechinenone + 2 Reduced ferredoxin + H+ + Oxygen <=> Adonixanthin + 2 Oxidized ferredoxin + H2O (R07569, EC 1.14.15.24). Catalysed by beta-carotene 3-hydroxylase: HYN56_00330.
  Echinenone <=> 3-Hydroxyechinenone. Echinenone + 2 Reduced ferredoxin + H+ + Oxygen <=> 3-Hydroxyechinenone + 2 Oxidized ferredoxin + H2O (R07562, EC 1.14.15.24). Catalysed by beta-carotene 3-hydroxylase: HYN56_00330.
  3-Hydroxyechinenone <=> Adonixanthin. 3-Hydroxyechinenone + 2 Reduced ferredoxin + H+ + Oxygen <=> Adonixanthin + 2 Oxidized ferredoxin + H2O (R07570, EC 1.14.15.24). Catalysed by beta-carotene 3-hydroxylase: HYN56_00330.
  Penicillin <=> 6-Aminopenicillanate. Penicillin + H2O <=> Carboxylate + 6-Aminopenicillanate (R02170, EC 3.5.1.11). Catalysed by penicillin G amidase: HYN56_02555.
  Fe-coproporphyrin III <=> Coproporphyrin III. Fe-coproporphyrin III + 2 H+ <=> Coproporphyrin III + Fe2+ (R11329, EC 4.99.1.9). Catalysed by protoporphyrin/coproporphyrin ferrochelatase: HYN56_04715, HYN56_17100.
  Aminofructose 6-phosphate <=> Iminoerythrose 4-phosphate. Aminofructose 6-phosphate + D-Ribose 5-phosphate <=> Iminoerythrose 4-phosphate + Sedoheptulose 7-phosphate (R06590, EC 2.2.1.1). Catalysed by transketolase: HYN56_00245, HYN56_00250, HYN56_10995, HYN56_11000.
  AMP <=> ADP. ATP + AMP <=> 2 ADP (R00127, EC 2.7.4.3). Catalysed by adenylate kinase: HYN56_02175.
  IMP <=> 1-(5'-Phosphoribosyl)-5-formamido-4-imidazolecarboxamide. IMP + H2O <=> 1-(5'-Phosphoribosyl)-5-formamido-4-imidazolecarboxamide (R01127, EC 3.5.4.10). Catalysed by phosphoribosylaminoimidazolecarboxamide formyltransferase / IMP cyclohydrolase: HYN56_07570.
  IMP <=> Xanthosine 5'-phosphate. IMP + NAD+ + H2O <=> Xanthosine 5'-phosphate + NADH + H+ (R01130, EC 1.1.1.205). Catalysed by IMP dehydrogenase: HYN56_12250.
  Xanthosine 5'-phosphate <=> Xanthine. Xanthosine 5'-phosphate + Diphosphate <=> Xanthine + 5-Phospho-alpha-D-ribose 1-diphosphate (R02142, EC 2.4.2.8). Catalysed by hypoxanthine phosphoribosyltransferase: hpt (HYN56_02180).
  Xanthosine 5'-phosphate <=> Xanthosine. Xanthosine 5'-phosphate + H2O <=> Xanthosine + Orthophosphate (R02719, EC 3.1.3.5). Catalysed by 5'-nucleotidase: HYN56_14690; 5'/3'-nucleotidase: HYN56_07415.
  L-Asparagine <=> L-Aspartate. L-Asparagine + H2O <=> L-Aspartate + Ammonia (R00485, EC 3.5.1.1). Catalysed by L-asparaginase: HYN56_06450.
  Sulfate <=> Adenylyl sulfate. ATP + Sulfate <=> Diphosphate + Adenylyl sulfate (R00529, EC 2.7.7.4). Catalysed by sulfate adenylyltransferase subunit 1: HYN56_07790; sulfate adenylyltransferase subunit 2: HYN56_07785.
  N-Acetylornithine <=> L-Ornithine. N-Acetylornithine + H2O <=> Acetate + L-Ornithine (R00669, EC 3.5.1.16). Catalysed by acetylornithine deacetylase: HYN56_14910.
  Ethanol <=> Acetaldehyde. Ethanol + NADP+ <=> Acetaldehyde + NADPH + H+ (R00746, EC 1.1.1.2). Catalysed by alcohol dehydrogenase (NADP+): HYN56_15145.
  Ethanol <=> Acetaldehyde. Ethanol + NAD+ <=> Acetaldehyde + NADH + H+ (R00754, EC 1.1.1.1). Catalysed by alcohol dehydrogenase, propanol-preferring: HYN56_16505, HYN56_17425.
  5-Phosphoribosylamine <=> 5-Phospho-alpha-D-ribose 1-diphosphate. 5-Phosphoribosylamine + Diphosphate + L-Glutamate <=> L-Glutamine + 5-Phospho-alpha-D-ribose 1-diphosphate + H2O (R01072, EC 2.4.2.14). Catalysed by amidophosphoribosyltransferase: HYN56_05800.
  L-Leucine <=> 4-Methyl-2-oxopentanoate. L-Leucine + H2O + NAD+ <=> 4-Methyl-2-oxopentanoate + Ammonia + NADH + H+ (R01088, EC 1.4.1.9). Catalysed by leucine dehydrogenase: HYN56_12170.
  L-Leucine <=> 4-Methyl-2-oxopentanoate. L-Leucine + 2-Oxoglutarate <=> 4-Methyl-2-oxopentanoate + L-Glutamate (R01090, EC 2.6.1.42). Catalysed by branched-chain amino acid aminotransferase: HYN56_00740, HYN56_23410.
  Butanoyl-CoA <=> Crotonoyl-CoA. Butanoyl-CoA + NAD+ <=> Crotonoyl-CoA + NADH + H+ (R01171, EC 1.3.1.44). Catalysed by enoyl-[acyl-carrier protein] reductase / trans-2-enoyl-CoA reductase (NAD+): HYN56_14740.
  Butanoyl-CoA <=> Crotonoyl-CoA. Butanoyl-CoA + FAD <=> FADH2 + Crotonoyl-CoA (R01175, EC 1.3.3.6). Catalysed by acyl-CoA oxidase: HYN56_15065.
  alpha-D-Glucose <=> beta-D-Glucose (R01602, EC 5.1.3.3). Catalysed by aldose 1-epimerase: HYN56_05715, HYN56_05760, HYN56_15520.
  N-Acetylornithine <=> N-Acetyl-L-glutamate 5-semialdehyde. N-Acetylornithine + 2-Oxoglutarate <=> N-Acetyl-L-glutamate 5-semialdehyde + L-Glutamate (R02283, EC 2.6.1.11). Catalysed by acetylornithine/N-succinyldiaminopimelate aminotransferase: HYN56_14170, HYN56_14880.
  Bilirubin beta-diglucuronide <=> D-Urobilinogen. Bilirubin beta-diglucuronide + 2 H2O + 3 Reduced acceptor <=> D-Urobilinogen + 2 D-Glucuronate + 3 Acceptor (R04979, EC 3.2.1.31). Catalysed by beta-glucuronidase: HYN56_00840, HYN56_20695.
  Prunasin <=> Mandelonitrile. Prunasin + H2O <=> Mandelonitrile + D-Glucose (R02558, EC 3.2.1.21). Catalysed by beta-glucosidase: HYN56_03855, HYN56_08145, HYN56_14435, HYN56_15075, HYN56_19125, HYN56_20110, HYN56_24430; beta-glucosidase: HYN56_23820.
  Prunasin <=> Amygdalin. Prunasin + D-Glucose <=> Amygdalin + H2O (R02985, EC 3.2.1.21). Catalysed by beta-glucosidase: HYN56_03855, HYN56_08145, HYN56_14435, HYN56_15075, HYN56_19125, HYN56_20110, HYN56_24430; beta-glucosidase: HYN56_23820.
  (S)-3-Hydroxybutanoyl-CoA <=> Crotonoyl-CoA. (S)-3-Hydroxybutanoyl-CoA <=> Crotonoyl-CoA + H2O (R03026, EC 4.2.1.150). Catalysed by short-chain-enoyl-CoA hydratase: HYN56_04695.
  5-Phosphoribosylamine <=> 5'-Phosphoribosylglycinamide. ATP + 5-Phosphoribosylamine + Glycine <=> ADP + Orthophosphate + 5'-Phosphoribosylglycinamide (R04144, EC 6.3.4.13). Catalysed by phosphoribosylamine---glycine ligase: HYN56_05305.
  5'-Phosphoribosylglycinamide <=> 5'-Phosphoribosyl-N-formylglycinamide. 10-Formyltetrahydrofolate + 5'-Phosphoribosylglycinamide <=> Tetrahydrofolate + 5'-Phosphoribosyl-N-formylglycinamide (R04325, EC 2.1.2.2). Catalysed by phosphoribosylglycinamide formyltransferase 1: purN (HYN56_05830).
  5'-Phosphoribosyl-N-formylglycinamide <=> 2-(Formamido)-N1-(5'-phosphoribosyl)acetamidine. ATP + 5'-Phosphoribosyl-N-formylglycinamide + L-Glutamine + H2O <=> ADP + Orthophosphate + 2-(Formamido)-N1-(5'-phosphoribosyl)acetamidine + L-Glutamate (R04463, EC 6.3.5.3). Catalysed by phosphoribosylformylglycinamidine synthase: HYN56_23105.
  2-(Formamido)-N1-(5'-phosphoribosyl)acetamidine <=> Aminoimidazole ribotide. ATP + 2-(Formamido)-N1-(5'-phosphoribosyl)acetamidine <=> ADP + Orthophosphate + Aminoimidazole ribotide (R04208, EC 6.3.3.1). Catalysed by phosphoribosylformylglycinamidine cyclo-ligase: HYN56_12850.
  Aminoimidazole ribotide <=> 5-Carboxyamino-1-(5-phospho-D-ribosyl)imidazole. ATP + Aminoimidazole ribotide + HCO3- <=> ADP + Orthophosphate + 5-Carboxyamino-1-(5-phospho-D-ribosyl)imidazole (R07404, EC 6.3.4.18). Catalysed by 5-(carboxyamino)imidazole ribonucleotide synthase: HYN56_02200.
  5-Carboxyamino-1-(5-phospho-D-ribosyl)imidazole <=> 1-(5-Phospho-D-ribosyl)-5-amino-4-imidazolecarboxylate (R07405, EC 5.4.99.18). Catalysed by 5-(carboxyamino)imidazole ribonucleotide mutase: purE (HYN56_02215).
  1-(5-Phospho-D-ribosyl)-5-amino-4-imidazolecarboxylate <=> 1-(5'-Phosphoribosyl)-5-amino-4-(N-succinocarboxamide)-imidazole. ATP + 1-(5-Phospho-D-ribosyl)-5-amino-4-imidazolecarboxylate + L-Aspartate <=> ADP + Orthophosphate + 1-(5'-Phosphoribosyl)-5-amino-4-(N-succinocarboxamide)-imidazole (R04591, EC 6.3.2.6). Catalysed by phosphoribosylaminoimidazole-succinocarboxamide synthase: HYN56_18700.
  1-(5'-Phosphoribosyl)-5-amino-4-(N-succinocarboxamide)-imidazole <=> 1-(5'-Phosphoribosyl)-5-amino-4-imidazolecarboxamide. 1-(5'-Phosphoribosyl)-5-amino-4-(N-succinocarboxamide)-imidazole <=> Fumarate + 1-(5'-Phosphoribosyl)-5-amino-4-imidazolecarboxamide (R04559, EC 4.3.2.2). Catalysed by adenylosuccinate lyase: HYN56_24745.
  1-(5'-Phosphoribosyl)-5-amino-4-imidazolecarboxamide <=> 1-(5'-Phosphoribosyl)-5-formamido-4-imidazolecarboxamide. 10-Formyltetrahydrofolate + 1-(5'-Phosphoribosyl)-5-amino-4-imidazolecarboxamide <=> Tetrahydrofolate + 1-(5'-Phosphoribosyl)-5-formamido-4-imidazolecarboxamide (R04560, EC 2.1.2.3). Catalysed by phosphoribosylaminoimidazolecarboxamide formyltransferase / IMP cyclohydrolase: HYN56_07570.
  5'-Phosphoribosylglycinamide <=> 5'-Phosphoribosyl-N-formylglycinamide. Formate + ATP + 5'-Phosphoribosylglycinamide <=> ADP + Orthophosphate + 5'-Phosphoribosyl-N-formylglycinamide (R06974, EC 6.3.1.21). Catalysed by phosphoribosylglycinamide formyltransferase 2: purT (HYN56_09175).
  2-Octaprenyl-6-methoxy-1,4-benzoquinone <=> 2-Octaprenyl-3-methyl-6-methoxy-1,4-benzoquinone. 2-Octaprenyl-6-methoxy-1,4-benzoquinone + S-Adenosyl-L-methionine <=> 2-Octaprenyl-3-methyl-6-methoxy-1,4-benzoquinone + S-Adenosyl-L-homocysteine (R04990). Catalysed by demethylmenaquinone methyltransferase / 2-methoxy-6-polyprenyl-1,4-benzoquinol methylase: HYN56_07610.
  D-Fructose <=> D-Fructose 6-phosphate. ATP + D-Fructose <=> ADP + D-Fructose 6-phosphate (R00760, EC 2.7.1.4). Catalysed by fructokinase: HYN56_16995, HYN56_19035.
  UDP-glucose <=> Sucrose 6'-phosphate. UDP-glucose + D-Fructose 6-phosphate <=> UDP + Sucrose 6'-phosphate (R00766, EC 2.4.1.14). Catalysed by sucrose-phosphate synthase: HYN56_19040.
  Sucrose <=> D-Fructose. Sucrose + H2O <=> D-Fructose + D-Glucose (R00801, EC 3.2.1.20, 3.2.1.26). Catalysed by alpha-glucosidase: HYN56_03865, HYN56_18565, HYN56_19380, HYN56_19555, HYN56_21315, HYN56_24420; beta-fructofuranosidase: HYN56_16990, HYN56_19045.
  (S)-3-Methyl-2-oxopentanoic acid + Enzyme N6-(lipoyl)lysine <=> [Dihydrolipoyllysine-residue (2-methylpropanoyl)transferase] S-(2-methylbutanoyl)dihydrolipoyllysine + CO2 (R04225, EC 1.2.4.4). Catalysed by 2-oxoisovalerate dehydrogenase E1 component: HYN56_18235.
  Prephytoene diphosphate <=> all-trans-Phytoene + Diphosphate (R07270, EC 2.5.1.32). Catalysed by 15-cis-phytoene synthase: HYN56_00325.
  Enzyme N6-(dihydrolipoyl)lysine + NAD+ <=> Enzyme N6-(lipoyl)lysine + NADH + H+ (R07618, EC 1.8.1.4). Catalysed by dihydrolipoyl dehydrogenase: lpdA.

Other genes on the map
  HYN56_14970: acyltransferase [K12251; EC 3.5.1.53]

This pathway is Biosynthesis of secondary metabolites - Flavobacterium crocinum.
KEGG pathway fcr01110

Modules complete in this genome
  Lysine biosynthesis, DAP aminotransferase pathway, aspartate => lysine (M00527)
  Valine/isoleucine biosynthesis, pyruvate => valine / 2-oxobutanoate => isoleucine (M00019)
  Tryptophan biosynthesis, chorismate => tryptophan (M00023)
  C10-C20 isoprenoid biosynthesis, bacteria (M00364)
  Histidine biosynthesis, PRPP => histidine (M00026)
  Glyoxylate cycle (M00012)
  Pantothenate biosynthesis, valine/L-aspartate => pantothenate (M00119)
  Threonine biosynthesis, aspartate => homoserine => threonine (M00018)
  Heme biosynthesis, plants and bacteria, glutamate => heme (M00121)
  Lycopene biosynthesis, geranylgeranyl-PP => lycopene (M00097)
  Leucine biosynthesis, 2-oxoisovalerate => 2-oxoisocaproate (M00432)
  dTDP-L-Rha biosynthesis, Glc-1P => dTDP-L-Rha (M00793)
  Zeaxanthin biosynthesis, lycopene => beta-carotene => zeaxanthin (M01045)

Related pathways
  Glycolysis / Gluconeogenesis; Citrate cycle (TCA cycle); Pentose phosphate pathway; Ascorbate and aldarate metabolism; Ubiquinone and other terpenoid-quinone biosynthesis; Arginine biosynthesis; Purine metabolism; Alanine, aspartate and glutamate metabolism; Glycine, serine and threonine metabolism; Monobactam biosynthesis; Cysteine and methionine metabolism; Valine, leucine and isoleucine degradation; Valine, leucine and isoleucine biosynthesis; Lysine biosynthesis; Carbapenem biosynthesis; Histidine metabolism; Tryptophan metabolism; Phenylalanine, tyrosine and tryptophan biosynthesis; Novobiocin biosynthesis; Phenazine biosynthesis; Phosphonate and phosphinate metabolism; Cyanoamino acid metabolism; Starch and sucrose metabolism; Streptomycin biosynthesis; Polyketide sugar unit biosynthesis; Acarbose and validamycin biosynthesis; Glycerophospholipid metabolism; alpha-Linolenic acid metabolism; Glyoxylate and dicarboxylate metabolism; Butanoate metabolism; Riboflavin metabolism; Pantothenate and CoA biosynthesis; Porphyrin metabolism; Terpenoid backbone biosynthesis; Carotenoid biosynthesis; Biosynthesis of various plant secondary metabolites
